Nicotinate and nicotinamide metabolism in Slackia heliotrinireducens DSM 20476
Subsystem of . (ModelSEED/MicrobiomeNotebooks), a genome-scale metabolic model of Slackia heliotrinireducens DSM 20476. It holds 16 reactions and 12 genes.
The model file names no subsystems; reactions are grouped by the subsystem or pathway that their identifiers have in BiGG, VMH, KEGG or MetaCyc, so a group may be only a fragment of its pathway.

- Phosphate + N-Ribosylnicotinamide ⇌ H+ + Nicotinamide + Ribose 1-phosphate in the cytosol. N-Ribosylnicotinamide:orthophosphate ribosyltransferase (EC 2.4.2.1), encoded by LHPBBO_08385.
- H2O + Nicotinamide → NH3 + Niacin in the cytosol. Nicotinamide amidohydrolase (EC 3.5.1.19, 3.5.1.4), encoded by LHPBBO_00830.
- H2O + ATP + PRPP + Niacin → ADP + Phosphate + PPi + H+ + Nicotinate ribonucleotide in the cytosol. nicotinic acid mononucleotide pyrophosphorylase (EC 2.4.2.11, 6.3.4.21), encoded by LHPBBO_06335 and (LHPBBO_03805 or LHPBBO_06335).
- H2O + Nicotinate ribonucleotide → Phosphate + Nicotinate D-ribonucleoside in the cytosol. Nicotinate D-ribonucleotide phosphohydrolase (EC 3.1.3.5), encoded by LHPBBO_02090.
- Phosphate + Nicotinate D-ribonucleoside ⇌ H+ + Niacin + Ribose 1-phosphate in the cytosol. Nicotinate D-ribonucleoside:orthophosphate ribosyltransferase (EC 2.4.2.1), encoded by LHPBBO_08385.
- PPi + Nicotinate ribonucleotide ⇌ PRPP + Niacin in the cytosol. Nicotinate D-ribonucleotide:diphosphate phosphoribosyltransferase (EC 2.4.2.11), encoded by LHPBBO_06335 or LHPBBO_03805 or LHPBBO_06335.
- H+ + PRPP + Quinolinate → CO2 + PPi + Nicotinate ribonucleotide in the cytosol. Nicotinate-nucleotide:pyrophosphate phosphoribosyltransferase (carboxylating) (EC 2.4.2.19), no gene assigned.
- H2O + Nicotinamide ribonucleotide ⇌ NH3 + Nicotinate ribonucleotide in the cytosol. Nicotinamide-D-ribonucleotide amidohydrolase (EC 3.5.1.42), encoded by LHPBBO_06510.
- ATP + Nicotinate ribonucleotide ⇌ PPi + Deamido-NAD in the cytosol. ATP:nicotinamide-nucleotide adenylyltransferase (EC 2.7.7.1, 2.7.7.18), encoded by LHPBBO_05355.
- ATP + NH3 + Deamido-NAD → NAD + PPi + AMP + 2 H+ in the cytosol. deamido-NAD+:ammonia ligase (AMP-forming) (EC 6.3.1.5, 6.3.5.1), encoded by LHPBBO_02010.
- H2O + NAD → AMP + 2 H+ + Nicotinamide ribonucleotide in the cytosol. NAD+ phosphohydrolase (EC 3.6.1.22, 3.6.1.9), encoded by LHPBBO_01980.
- ATP + Nicotinamide ribonucleotide → NAD + PPi in the cytosol. ATP:nicotinamide-nucleotide adenylyltransferase (EC 2.7.7.1, 2.7.7.18), encoded by LHPBBO_05355.
- NAD + NADPH → NADH + NADP in the cytosol. NADPH:NAD+ oxidoreductase (B-specific) (EC 1.6.1.1, 1.6.1.2, 1.6.1.3), encoded by LHPBBO_13985 and LHPBBO_13980 and LHPBBO_13985.
- ATP + NAD ⇌ NADP + ADP + H+ in the cytosol. ATP:NAD+ 2'-phosphotransferase (EC 2.7.1.23), encoded by LHPBBO_07495.
- O2 + L-Aspartate → H2O2 + H+ + Iminoaspartate in the cytosol. L-aspartate:oxygen oxidoreductase (EC 1.4.3.16), no gene assigned.
- Iminoaspartate + Glycerone-phosphate → 2 H2O + Phosphate + Quinolinate in the cytosol. glycerone phosphate:iminosuccinate alkyltransferase (cyclizing) (EC 2.5.1.72), no gene assigned.